One subsystem of KG1 (YunliEricHsieh/IMIC), a genome-scale metabolic model of an organism or community that the file does not name: 8 reactions and 8 genes.
The model file names no subsystems; reactions are grouped by the subsystem or pathway that their identifiers have in BiGG, VMH, KEGG or MetaCyc, so a group may be only a fragment of its pathway.

reaction | equation | compartment | EC | gene rule | PMID
N-acetylmuramate 6-phosphate hydro-lyase (N-acetyl-D-glucosamine 6-phosphate forming) | H2O + MurNAc 6-phosphate ⇌ H+ + D-Lactate + N-Acetyl-D-glucosamine 6-phosphate | cytosol | 4.2.1.126 | gene-HLX43_15720 | -
N-Acetyl-D-glucosamine-6-phosphate amidohydrolase | H2O + N-Acetyl-D-glucosamine 6-phosphate ⇌ Acetate + D-Glucosamine phosphate | cytosol | 3.5.1.25 | gene-HLX43_15355 | -
D-glucosamine-6-phosphate aminohydrolase (ketol isomerizing) | H2O + D-Glucosamine phosphate → NH3 + D-fructose-6-phosphate | cytosol | 3.5.99.6 | gene-HLX43_14175 and gene-HLX43_15350 | -
D-Glucosamine 1-phosphate 1,6-phosphomutase | D-Glucosamine1-phosphate ⇌ D-Glucosamine phosphate | cytosol | 5.4.2.10 | gene-HLX43_04490 | -
N-Acetyl-D-glucosamine 6-phosphate 2-epimerase | N-Acetyl-D-glucosamine 6-phosphate ⇌ N-Acetylmannosamine 6-phosphate | cytosol | 5.1.3.9 | gene-HLX43_05490 | -
Acetyl-CoA:D-glucosamine-1-phosphate N-acetyltransferase | Acetyl-CoA + D-Glucosamine1-phosphate → CoA + H+ + N-Acetyl-D-glucosamine1-phosphate | cytosol | 2.3.1.157 | gene-HLX43_00255 | -
UTP:N-acetyl-alpha-D-glucosamine-1-phosphate uridylyltransferase | UTP + N-Acetyl-D-glucosamine1-phosphate → PPi + UDP-N-acetylglucosamine | cytosol | 2.7.7.23 | gene-HLX43_00255 | -
Phosphoenolpyruvate:UDP-N-acetyl-D-glucosamine 1-carboxyvinyl-transferase | UDP-N-acetylglucosamine + Phosphoenolpyruvate → Phosphate + UDP-N-acetylglucosamine enolpyruvate | cytosol | 2.5.1.7 | gene-HLX43_11165 | -

Genes: gene-HLX43_15355, gene-HLX43_15720, gene-HLX43_14175, gene-HLX43_15350, gene-HLX43_05490, gene-HLX43_11165, gene-HLX43_00255, gene-HLX43_04490

Subsystem: Amino sugar and nucleotide sugar metabolism